Selenocompound metabolism in Streptococcus agalactiae serotype V (strain ATCC BAA-611 / 2603 V/R)
Subsystem of Path2Models BMID000000141805, a genome-scale metabolic model of Streptococcus agalactiae serotype V (strain ATCC BAA-611 / 2603 V/R). It holds 7 reactions and 8 genes.
The model assigns no subsystems; reactions are grouped by the KEGG pathway of their KEGG reaction, so a group may be only a fragment of its pathway. Arrows are two-way because the pipeline did not curate directions.

- 2 H(+) + 3 H2O + 3 NADP(+) + hydrogen selenide <-> 5 H(+) + selenous acid + 3 NADPH in the intracellular. Hydrogen selenide:NADP+ oxidoreductase (EC 1.8.1.2, 1.8.1.9), encoded by SAG0294 or SAG1353.
- diphosphate(3-) + AMP + Sem-tRNA(Met) <-> L-selenomethionine + ATP + tRNA(Met) in the intracellular. Selenomethionine:tRNAMet ligase (AMP-forming) (EC 6.1.1.10), encoded by SAG1557.
- 5 H(+) + L-selenomethionine + tetrahydropteroyltri-L-glutamate(4-) <-> 5 H(+) + selenohomocysteine + 5-methyltetrahydropteroyltri-L-glutamate(4-) in the intracellular. 5-methyltetrahydropteroyltri-L-glutamate:L-selenohomocysteine Se-methyltransferase (EC 2.1.1.13, 2.1.1.14), encoded by SAG2049 or MetaCyc_GHVY_2147_MONOMER.
- 2 H(+) + NH4(+) + pyruvate + selenohomocysteine <-> 2 H(+) + L-selenocystathionine + H2O in the intracellular. Selenocystathionine L-homocysteine-lyase (deaminating) (EC 4.4.1.8), encoded by SAG1587.
- H(+) + L-alanine zwitterion + an oxidized electron acceptor + hydrogen selenide <-> AH2 + L-selenocysteine zwitterion in the intracellular. L-selenocysteine selenide-lyase (L-alanine-forming) (EC 4.4.1.16), encoded by SAG0143 or MetaCyc_GHVY_197_MONOMER.
- H2O + Se-methyl-L-selenocysteine zwitterion <-> NH4(+) + pyruvate + methylselenol in the intracellular. Se-methyl-L-selenocysteine methaneselenol-lyase (deaminating; pyruvate-forming) (EC 4.4.1.16), encoded by SAG0143.
- 2 H2O + 2 NADP(+) + methylselenol <-> 2 H(+) + Methylselenic acid + 2 NADPH in the intracellular. methaneselenol:NADP+ oxidoreductase (EC 1.8.1.9), encoded by SAG0294 or SAG1353.